# One carbon pool by folate - Mycobacterium tuberculosis CTRI-2
KEGG pathway mto00670
Organism: Mycobacterium tuberculosis CTRI-2 (Prokaryotes > Bacteria > Actinomycetota > Mycobacterium)
Derived from the reference map by orthology, which does not show that the pathway is active here.
Class: Metabolism > Metabolism of cofactors and vitamins

[C1-unit interconversion, prokaryotes (module M00140, partly present)]
1) Tetrahydrofolate <=> 5,10-Methylenetetrahydrofolate. 5,10-Methylenetetrahydrofolate + Glycine + H2O <=> Tetrahydrofolate + L-Serine (R00945, EC 2.1.2.1). Catalysed by glycine hydroxymethyltransferase: glyA (MTCTRI2_0072), glyA (MTCTRI2_1123).
2) 5,10-Methylenetetrahydrofolate <=> 5,10-Methenyltetrahydrofolate. 5,10-Methylenetetrahydrofolate + NADP+ <=> 5,10-Methenyltetrahydrofolate + NADPH (R01220, EC 1.5.1.5). Catalysed by methylenetetrahydrofolate dehydrogenase (NADP+) / methenyltetrahydrofolate cyclohydrolase: folD (MTCTRI2_3429).
3) 5,10-Methenyltetrahydrofolate <=> 10-Formyltetrahydrofolate. 5,10-Methenyltetrahydrofolate + H2O <=> 10-Formyltetrahydrofolate + H+ (R01655, EC 3.5.4.9). Catalysed by methylenetetrahydrofolate dehydrogenase (NADP+) / methenyltetrahydrofolate cyclohydrolase: folD.
4) 10-Formyltetrahydrofolate <=> Tetrahydrofolate. Reaction R00943. No gene is listed for this step.

[Further reactions]
* 5-Methyltetrahydrofolate <=> Tetrahydrofolate. 5-Methyltetrahydrofolate + L-Homocysteine <=> Tetrahydrofolate + L-Methionine (R00946, EC 2.1.1.13). Catalysed by 5-methyltetrahydrofolate--homocysteine methyltransferase: metH (MTCTRI2_2159).
* Tetrahydrofolate <=> 5,10-Methylenetetrahydrofolate. [Protein]-S8-aminomethyldihydrolipoyllysine + Tetrahydrofolate <=> Dihydrolipoylprotein + 5,10-Methylenetetrahydrofolate + Ammonia (R04125, EC 2.1.2.10). Catalysed by glycine cleavage system T protein (aminomethyltransferase): gcvT (MTCTRI2_2246).
* 5,10-Methylenetetrahydrofolate <=> Dihydrofolate. dUMP + 5,10-Methylenetetrahydrofolate <=> Dihydrofolate + dTMP (R02101, EC 2.1.1.45). Catalysed by thymidylate synthase: thyA (MTCTRI2_2817).
* Dihydrofolate <=> Tetrahydrofolate. Tetrahydrofolate + NAD+ <=> Dihydrofolate + NADH + H+ (R00936, EC 1.5.1.3). Catalysed by dihydrofolate reductase: dfrA (MTCTRI2_2816).
* Dihydrofolate <=> Tetrahydrofolate. Tetrahydrofolate + NADP+ <=> Dihydrofolate + NADPH + H+ (R00939, EC 1.5.1.3). Catalysed by dihydrofolate reductase: dfrA.
* 5,10-Methylenetetrahydrofolate <=> Tetrahydrofolate. 5,10-Methylenetetrahydrofolate + dUMP + NADPH + H+ <=> Tetrahydrofolate + dTMP + NADP+ (R06613, EC 2.1.1.148). Catalysed by thymidylate synthase (FAD): thyX (MTCTRI2_2807).
* 5,10-Methenyltetrahydrofolate => Folinic acid. Folinic acid <=> 5,10-Methenyltetrahydrofolate + H2O (R02300, EC 2.1.2.10). Catalysed by glycine cleavage system T protein (aminomethyltransferase): gcvT.
* Folinic acid => 5,10-Methenyltetrahydrofolate. ATP + Folinic acid + H+ <=> ADP + Orthophosphate + 5,10-Methenyltetrahydrofolate (R02301, EC 6.3.3.2). Catalysed by 5-formyltetrahydrofolate cyclo-ligase: MTCTRI2_1016.
* 5,10-Methenyltetrahydrofolate => Tetrahydrofolate. 5'-Phosphoribosylglycinamide + 5,10-Methenyltetrahydrofolate + H2O <=> 5'-Phosphoribosyl-N-formylglycinamide + Tetrahydrofolate (R04326, EC 2.1.2.2). Catalysed by phosphoribosylglycinamide formyltransferase 1: purN (MTCTRI2_0979).
* 10-Formyltetrahydrofolate => Tetrahydrofolate. 10-Formyltetrahydrofolate + H2O <=> Formate + Tetrahydrofolate (R00944, EC 3.5.1.10). Catalysed by formyltetrahydrofolate deformylase: purU (MTCTRI2_3022).
* 10-Formyltetrahydrofolate => Tetrahydrofolate. L-Methionyl-tRNA + 10-Formyltetrahydrofolate <=> Tetrahydrofolate + N-Formylmethionyl-tRNA (R03940, EC 2.1.2.9). Catalysed by methionyl-tRNA formyltransferase: fmt (MTCTRI2_1443).
* 10-Formyltetrahydrofolate <=> Tetrahydrofolate. 10-Formyltetrahydrofolate + 5'-Phosphoribosylglycinamide <=> Tetrahydrofolate + 5'-Phosphoribosyl-N-formylglycinamide (R04325, EC 2.1.2.2). Catalysed by phosphoribosylglycinamide formyltransferase 1: purN.
* 10-Formyltetrahydrofolate <=> Tetrahydrofolate. 10-Formyltetrahydrofolate + 1-(5'-Phosphoribosyl)-5-amino-4-imidazolecarboxamide <=> Tetrahydrofolate + 1-(5'-Phosphoribosyl)-5-formamido-4-imidazolecarboxamide (R04560, EC 2.1.2.3). Catalysed by phosphoribosylaminoimidazolecarboxamide formyltransferase / IMP cyclohydrolase: purH (MTCTRI2_0980).
* Folate => Tetrahydrofolate. Tetrahydrofolate + 2 NAD+ <=> Folate + 2 NADH + 2 H+ (R00937, EC 1.5.1.3). Catalysed by dihydrofolate reductase: dfrA.
* Folate => Tetrahydrofolate. Tetrahydrofolate + 2 NADP+ <=> Folate + 2 NADPH + 2 H+ (R00940, EC 1.5.1.3). Catalysed by dihydrofolate reductase: dfrA.
* Folate <=> Dihydrofolate. Dihydrofolate + NAD+ <=> Folate + NADH + H+ (R02235, EC 1.5.1.3). Catalysed by dihydrofolate reductase: dfrA.
* Folate <=> Dihydrofolate. Dihydrofolate + NADP+ <=> Folate + NADPH + H+ (R02236, EC 1.5.1.3). Catalysed by dihydrofolate reductase: dfrA.

[Modules complete in this genome]
* Glycine cleavage system (M00621)
